Organism: Bos taurus
Category: Metabolic

Summary
A triglyceride (TG, triacylglycerol, TAG, or triacylglyceride) is an ester derived from glycerol and three fatty acids. Triglycerides are the main constituents of body fat in humans and other animals, as well as vegetable fat. They are also present in the blood to enable the bidirectional transference of adipose fat and blood glucose from the liver, and are a major component of human skin oils (Wikipedia). De novo biosynthesis of triglycerides is also known as the phosphatidic acid pathway, and it is mainly associated with the liver and adipose tissue. All membrane-localized enzymes are coloured dark green in the image. First, dihydroxyacetone phosphate (or glycerone phosphate) from glycolysis is used by the cytosolic enzyme glycerol-3-phosphate dehydrogenase [NAD(+)] to synthesize sn-glycerol 3-phosphate. Second, the mitochondrial outer membrane enzyme glycerol-3-phosphate acyltransferase esterifies an acyl-group to the sn-1 position of sn-glycerol 3-phosphate to form 1-acyl-sn-glycerol 3-phosphate (lysophosphatidic acid or LPA). The next three steps are localized to the endoplasmic reticulum membrane. The enzyme 1-acyl-sn-glycerol-3-phosphate acyltransferase converts LPA into phosphatidic acid (1,2-diacyl-sn-glycerol 3-phosphate) by esterifying an acyl-group to the sn-2 position of the glycerol backbone. Next, magnesium-dependent phosphatidate phosphatase catalyzes the conversion of phosphatidic acid into diacylglycerol. Last, the enzyme diacylglycerol O-acyltransferase synthesizes triacylglycerol from diacylglycerol and a fatty acyl-CoA.

Proteins
Glycerol-3-phosphate dehydrogenase [NAD(+)], cytoplasmic (GPD1, Q5EA88); Dihydroxyacetone phosphate acyltransferase (GNPAT, A4IF87); Lipin 1 (LPIN1, E1BPE8); Diacylglycerol O-acyltransferase 1 (DGAT1, Q8MK44); 1-acyl-sn-glycerol-3-phosphate acyltransferase alpha (AGPAT1, Q95JH2)

Metabolites
Arachidonyl-CoA; Coenzyme A; DG(15:0/20:4(5Z,8Z,11Z,14Z)/0:0); Dihydroxyacetone phosphate; Docosadienoyl-CoA; Glycerol 3-phosphate; Hydrogen Ion; LPA(15:0/0:0); NAD; NADH; PA(15:0/20:4(5Z,8Z,11Z,14Z)); Pentadecanoyl-CoA; Phosphate; TG(15:0/20:4(5Z,8Z,11Z,14Z)/22:2(13Z,16Z)); Water

Reactions and transport
1. NADH + Dihydroxyacetone phosphate + Hydrogen Ion => NAD + Glycerol 3-phosphate; catalyst: Glycerol-3-phosphate dehydrogenase [NAD(+)], cytoplasmic (GPD1)
2. Pentadecanoyl-CoA + Glycerol 3-phosphate => Coenzyme A + LPA(15:0/0:0); catalyst: Dihydroxyacetone phosphate acyltransferase (GNPAT)
3. Transport: LPA(15:0/0:0) [Mitochondrial Outer Membrane] => LPA(15:0/0:0) [Endoplasmic Reticulum Membrane]
4. Arachidonyl-CoA + LPA(15:0/0:0) => Coenzyme A + PA(15:0/20:4(5Z,8Z,11Z,14Z)); catalyst: 1-acyl-sn-glycerol-3-phosphate acyltransferase alpha (AGPAT1)
5. Water + PA(15:0/20:4(5Z,8Z,11Z,14Z)) => DG(15:0/20:4(5Z,8Z,11Z,14Z)/0:0) + Phosphate; catalyst: Lipin 1 (LPIN1)
6. DG(15:0/20:4(5Z,8Z,11Z,14Z)/0:0) + Docosadienoyl-CoA => Coenzyme A + TG(15:0/20:4(5Z,8Z,11Z,14Z)/22:2(13Z,16Z)); catalyst: Diacylglycerol O-acyltransferase 1 (DGAT1)

Linked pathways
Glycolysis via Dihydroxyacetone phosphate

Pathway: De Novo Triacylglycerol Biosynthesis TG(15:0/20:4(5Z,8Z,11Z,14Z)/22:2(13Z,16Z)) (SMP0073798, PW074814)